Transport, Outer Membrane in Helicobacter rodentium ATCC 700285
Subsystem of EMBL GEMs Helicobacter rodentium ATCC 700285, a genome-scale metabolic model of Helicobacter rodentium ATCC 700285. It holds 9 reactions and 2 genes.
The model file names no subsystems; reactions are grouped by the subsystem or pathway that their identifiers have in BiGG, VMH, KEGG or MetaCyc, so a group may be only a fragment of its pathway.

1. 4-Hydroxybenzoate transport (extracellular) (4HBZtex)
   4-Hydroxybenzoate [extracellular space] <=> 4-Hydroxybenzoate [periplasm]
   Genes: BS85_RS0104475 [WP_026943757_1] or BS85_RS0108480 [WP_026944407_1]

2. Arsenate transporter (extracellular to periplasm) (ASO4tex)
   Arsenate [extracellular space] <=> Arsenate [periplasm]
   Genes: BS85_RS0104475 [WP_026943757_1] or BS85_RS0108480 [WP_026944407_1]

3. Fe-enterobactin transport via ton system (extracellular) (FEENTERtonex)
   Fe-enterobactin [extracellular space] + H+ [periplasm] => H+ [cytosol] + Fe-enterobactin [periplasm]

4. Guanine transport via diffusion (extracellular to periplasm) (GUAtex)
   Guanine [extracellular space] <=> Guanine [periplasm]
   Genes: BS85_RS0104475 [WP_026943757_1] or BS85_RS0108480 [WP_026944407_1]

5. KDO(2)-lipid IV A transport via vector (periplasm to extracellular) (K2L4Atex)
   KDO(2)-lipid IV(A) [periplasm] => KDO(2)-lipid IV(A) [extracellular space]

6. Oxalate:Formate antiporter (extracellular to periplasm) (OXFOtex)
   Oxalate [extracellular space] <=> Oxalate [periplasm]
   Genes: BS85_RS0104475 [WP_026943757_1] or BS85_RS0108480 [WP_026944407_1]

7. Protoheme transport irreversible out via diffusion (periplasm to extracellular) (PHEMEtiex)
   Protoheme [periplasm] => Protoheme [extracellular space]

8. Salmochelin S4 Fe III transport via ton system extracellular (SALCHS4FEtonex)
   H+ [periplasm] + Salmochelin-S4-Fe-III [extracellular space] => H+ [cytosol] + Salmochelin-S4-Fe-III [periplasm]

9. Toluene  outer membrane porin transport (TOLtex)
   Toluene [extracellular space] <=> Toluene [periplasm]
   Genes: BS85_RS0104475 [WP_026943757_1] or BS85_RS0108480 [WP_026944407_1]